One subsystem of SRR9206183.asm1 (Gibbons-Lab/2021_microbiome_course_data), a genome-scale metabolic model of an organism or community that the file does not name: 8 reactions and 5 genes.
The model file names no subsystems; reactions are grouped by the subsystem or pathway that their identifiers have in BiGG, VMH, KEGG or MetaCyc, so a group may be only a fragment of its pathway.

1. Acetate CoA ligase AMP-forming
   Acetate + ATP => Acetyl adenylate + Diphosphate  (cytosol)
   Genes: k141_121_41

2. Acetyl adenylate CoA ligase AMP-forming
   Acetyl adenylate + CoA <=> Acetyl-CoA + AMP  (cytosol)
   Genes: k141_121_41

3. Alpha-D-Glucose 1-epimerase
   D-Glucose <=> Beta-D-Glucose  (cytosol)

4. ATP D-glucose 6-phosphotransferase
   ATP + Beta-D-Glucose => ADP + Beta D glucose 6 phosphate + H+  (cytosol)
   Genes: k141_67_7

5. Gluconokinase
   ATP + D-Gluconate => 6-Phospho-D-gluconate + ADP + H+  (cytosol)
   Genes: k141_121_151

6. Aldose 1-epimerase, EC 5.1.3.3
   Alpha D-glucose <=> D-Glucose  (cytosol)
   Genes: k141_42_171
   MetaNetX MNXR137960

7. Hexokinase (D-glucose:ATP)
   ATP + D-Glucose => ADP + D-Glucose 6-phosphate + H+  (cytosol)
   Genes: k141_67_7

8. Ribokinase reversible
   ATP + D-Ribose => ADP + Alpha-D-Ribose 5-phosphate + H+  (cytosol)
   Genes: k141_114_44

Subsystem: Carbohydrate Metabolism